Pyridoxine (vitamin B6) metabolism in Saccharomyces cerevisiae S288C
Subsystem of iFF708 (TelmaAfonso/DeYeast), a genome-scale metabolic model of Saccharomyces cerevisiae S288C. It holds 11 reactions and 3 genes.

1. Pyridoxamine 5'-phosphate oxidase, EC 1.4.3.5
   pyridoxine_C8H11NO3 + oxygen ⇌ pyridoxal_C8H9NO3 + hydrogen peroxide_H2O2  (cytosol)
   Genes: PDX3

2. Pyridoxamine 5'-phosphate oxidase, EC 1.4.3.5
   oxygen + pyridoxine 5'-phosphate_C8H12NO6P ⇌ hydrogen peroxide_H2O2 + pyridoxal 5'-phosphate_C8H10NO6P  (cytosol)
   Genes: PDX3

3. Pyridoxamine 5'-phosphate oxidase, EC 1.4.3.5
   NH3_H3N + pyridoxal_C8H9NO3 + oxygen ⇌ hydrogen peroxide_H2O2 + pyridoxamine_C8H12N2O2  (cytosol)
   Genes: PDX3

4. Pyridoxine kinase, EC 2.7.1.35
   ATP_C10H16N5O13P3 + pyridoxamine_C8H12N2O2 → pyridoxamine 5'-phosphate_C8H13N2O5P + ADP_C10H15N5O10P2  (cytosol)

5. Hypothetical enzyme, EC 3.1.3.-
   pyridoxamine 5'-phosphate_C8H13N2O5P → phosphate_H3O4P + pyridoxamine_C8H12N2O2  (cytosol)

6. Pyridoxamine 5'-phosphate oxidase, EC 1.4.3.5
   pyridoxamine 5'-phosphate_C8H13N2O5P + oxygen → NH3_H3N + hydrogen peroxide_H2O2 + pyridoxal 5'-phosphate_C8H10NO6P  (cytosol)
   Genes: PDX3

7. Pyridoxamine 5'-phosphate oxidase, EC 1.4.3.5
   pyridoxamine 5'-phosphate_C8H13N2O5P + oxygen → NH3_H3N + hydrogen peroxide_H2O2 + pyridoxal 5'-phosphate_C8H10NO6P  (cytosol)
   Genes: PDX3

8. Pyridoxine kinase, EC 2.7.1.35
   ATP_C10H16N5O13P3 + pyridoxal_C8H9NO3 → pyridoxal 5'-phosphate_C8H10NO6P + ADP_C10H15N5O10P2  (cytosol)

9. Phosphoserine aminotransferase, EC 2.6.1.52
   2-oxo-3-hydroxy-4-phosphobutanoate_C4H7O8P + L-glutamate_C5H9NO4 ⇌ O-phospho-4-hydroxy-L-threonine_C4H10NO7P + 2-oxoglutarate_C5H6O5  (cytosol)
   Genes: SER1

10. Threonine synthase, EC 4.2.3.1
   O-phospho-4-hydroxy-L-threonine_C4H10NO7P → phosphate_H3O4P + 4-hydroxy-L-threonine_C4H9NO4  (cytosol)
   Genes: THR4

11. Pyridoxine kinase, EC 2.7.1.35
   ATP_C10H16N5O13P3 + pyridoxine_C8H11NO3 → pyridoxine 5'-phosphate_C8H12NO6P + ADP_C10H15N5O10P2  (cytosol)